One subsystem of AGORA2 Bifidobacterium longum subsp longum 35B, a genome-scale metabolic model of Bifidobacterium longum subsp longum 35B, version 2.01: 6 reactions and 9 genes.

reaction | equation | compartment | EC | gene rule | PMID
Formate Dehydrogenase | Formate + NAD+ → CO2 + NADH | cytosol | 1.2.1.2 | HMPREF1314_RS00545 | -
Glycoaldehyde:CO2 ligase | CO2 + glycolaldehyde → H+ + 3-hydroxypyruvate | cytosol | 4.1.1.40 | HMPREF1314_RS07900 | -
Glyoxylate Oxidase | glyoxylate + H2O + NAD+ → 2 H+ + NADH + oxalate(2-) | cytosol | - | WP_007057656.1 or HMPREF1314_RS01760 | -
Glycerate Kinase | ATP + D-glycerate → D-Glycerate 2-phosphate + ADP + H+ | cytosol | 2.7.1.165, 2.7.1.31 | HMPREF1314_RS05395 | -
lacaldehyde reductase (S-propane-1,2-diol forming) | H+ + (S)-lactaldehyde + NADH ⇌ (S)-propane-1,2-diol + NAD+ | cytosol | 1.1.1.77 | (HMPREF1314_RS08885 or WP_007056737.1) or (WP_007056737.1 or HMPREF1314_RS08885) | -
Phosphoglycolate Phosphatase | 2-phosphonatoglycolate(3-) + H2O → glycolate + phosphate | cytosol | 3.1.3.18 | HMPREF1314_RS05700 or HMPREF1314_RS06470 | -

Subsystem: Glyoxylate and dicarboxylate metabolism